One subsystem of R_intestinalis (behzadk/ParaGEM), a genome-scale metabolic model of an organism or community that the file does not name: 5 reactions and 6 genes.
The model file names no subsystems; reactions are grouped by the subsystem or pathway that their identifiers have in BiGG, VMH, KEGG or MetaCyc, so a group may be only a fragment of its pathway.

1. Carboxyspermidine dehydrogenase, EC 1.5.1.43
   L-Aspartate 4-semialdehyde + H+ + NADPH + Putrescine -> H2O + NADP+ + Carboxyspermidine  (cytosol)
   Genes: EEV01174_1

2. Carboxynorspermidine decarboxylase, EC 4.1.1.96
   H+ + Carboxyspermidine -> CO2 + Spermidine  (cytosol)
   Genes: EEV01175_1

3. Pyridoxal-5-phosphate synthase
   Glyceraldehyde 3-phosphate + L-Glutamine + Alpha-D-Ribose 5-phosphate -> L-Glutamate + H+ + 3 H2O + Phosphate + Pyridoxal 5'-phosphate  (cytosol)
   Genes: EEV00805_1 and EEV00806_1

4. Ornithine transacetylase, EC 2.3.1.35
   N2-Acetyl-L-ornithine + L-Glutamate <-> N-Acetyl-L-glutamate + Ornithine  (cytosol)
   Genes: EEU99772_1 or EEU99778_1

5. Phosphoserine:homoserine phosphotransferase
   L-Homoserine + O-Phospho-L-serine -> O-Phospho-L-homoserine + L-Serine  (cytosol)

Subsystem: Amino Acid Metabolism